Nitrogen metabolism in Streptomyces pristinaespiralis
Subsystem of KBase model GCF_001278075.1, a genome-scale metabolic model of Streptomyces pristinaespiralis. It holds 5 reactions and 10 genes.
The model file names no subsystems; reactions are grouped by the subsystem or pathway that their identifiers have in BiGG, VMH, KEGG or MetaCyc, so a group may be only a fragment of its pathway.

1. ammonium-hydroxide:NADP+ oxidoreductase, EC 1.6.6.-, 1.7.1.15, 1.7.1.4
   3 NADH + 5 H+ + Nitrite => 2 H2O + 3 NAD + NH3  (cytosol)
   Genes: SPRI_RS24985 and SPRI_RS24920 and SPRI_RS24930 and SPRI_RS33995 and SPRI_RS24925

2. carbonate hydro-lyase (carbon-dioxide-forming), EC 4.2.1.1
   H+ + H2CO3 <=> H2O + CO2  (cytosol)
   Genes: SPRI_RS06450 and SPRI_RS17355 and SPRI_RS02100 and SPRI_RS26875

3. nitric oxide, NAD(P)H2:oxygen oxidoreductase, EC 1.14.12.17
   NADH + 2 O2 + 2 NO <=> NAD + H+ + 2 Nitrate  (cytosol)
   Genes: SPRI_RS19580

4. nitric oxide, NADPH2:oxygen oxidoreductase, EC 1.14.12.17
   NADPH + 2 O2 + 2 NO <=> NADP + H+ + 2 Nitrate  (cytosol)
   Genes: SPRI_RS19580

5. Nitrite reductase (NAD(P)H), EC 1.7.1.4
   3 NADPH + 5 H+ + Nitrite => 2 H2O + 3 NADP + NH3  (cytosol)
   Genes: (SPRI_RS24925 and SPRI_RS24930) or SPRI_RS24920

Genes: SPRI_RS24985, SPRI_RS24920, SPRI_RS24930, SPRI_RS33995, SPRI_RS24925, SPRI_RS06450, SPRI_RS17355, SPRI_RS02100, SPRI_RS26875, SPRI_RS19580